Pyrimidine synthesis in Escherichia coli KTE45
Subsystem of AGORA2 Escherichia coli KTE45, a genome-scale metabolic model of Escherichia coli KTE45, version 2.01. It holds 23 reactions and 21 genes.

- 2 ATP + L-glutamine + H2O + Bicarbonate => 2 ADP + Carbamoyl phosphate + L-glutamate + 2 H+ + phosphate in the cytosol. Carbamoyl-Phosphate Synthase (Glutamine-Hydrolysing) (EC 6.3.5.5), encoded by 1169362.3.615_4.peg or 1169362.3.616_1.peg. Rhea 18636; KEGG R00575; MetaNetX MNXR96485.
- L-aspartate + Carbamoyl phosphate => N-Carbamoyl-L-aspartate + H+ + phosphate in the cytosol. aspartate carbamoyltransferase (EC 2.1.3.2), encoded by 1169362.3.448_5.peg. Rhea 20016; KEGG R01397; MetaNetX MNXR96080.
- (S)-dihydroorotate + H2O <=> N-Carbamoyl-L-aspartate + H+ in the cytosol. Dihydroorotase (EC 3.5.2.3), encoded by 1169362.3.1694_6.peg. Rhea 24299; KEGG R01993; MetaNetX MNXR97428.
- ATP + L-glutamine + H2O + UTP => ADP + CTP + L-glutamate + 2 H+ + phosphate in the cytosol. CTP Synthase (Glutamine) (EC 6.3.4.2), encoded by 1169362.3.3465_19.peg. Rhea 26429; KEGG R00573; MetaNetX MNXR96945.
- (S)-dihydroorotate + Ubiquinone-8 => Orotate + Ubiquinol-8 in the cytosol. dihydoorotic acid dehydrogenase (quinone8) (EC 1.3.5.2), encoded by 1169362.3.1524_7.peg. MetaNetX MNXR68704.
- Orotate + 5-Phospho-alpha-D-ribose 1-diphosphate => Orotidine 5-phosphate + Diphosphate in the cytosol. Orotidine-5-phosphate pyrophosphate phosphoribosyltransferase (EC 2.4.2.10), encoded by 1169362.3.4392_13.peg. MetaNetX MNXR69599.
- H+ + Orotidine 5-phosphate => CO2 + UMP in the cytosol. Orotidine-5-Phosphate Decarboxylase (EC 4.1.1.23), encoded by 1169362.3.1972_14.peg. Rhea 11599; KEGG R00965; MetaNetX MNXR102190.
- (S)-dihydroorotate + Menaquinone 8 => Menaquinol 8 + Orotate in the cytosol. dihydroorotic acid (menaquinone-8) (EC 1.3.5.2), encoded by 1169362.3.1524_7.peg. MetaNetX MNXR26702.
- ATP + Uridine => ADP + H+ + UMP in the cytosol. Uridine Kinase (ATP:Uridine) (EC 2.7.1.213, 2.7.1.48), encoded by WGK_RS09735 or WP_001295424.1 or (WP_000808354.1 or WGK_RS06040). KEGG R00964; MetaNetX MNXR105162.
- Cytidine + dCTP => CMP + dCDP + H+ in the cytosol. cytidine kinase (dCTP:Cytidine) (EC 2.7.1.48), encoded by WGK_RS09735 or (WP_000808354.1 or WGK_RS06040). MetaNetX MNXR73903.
- Cytidine + dUTP => CMP + dUDP + H+ in the cytosol. cytidine kinase (dUTP:Cytidine) (EC 2.7.1.48), encoded by WGK_RS09735 or (WP_000808354.1 or WGK_RS06040). MetaNetX MNXR73904.
- Cytidine + dATP => CMP + dADP + H+ in the cytosol. cytidine kinase (dATP:Cytidine) (EC 2.7.1.48), encoded by WGK_RS09735 or (WP_000808354.1 or WGK_RS06040). MetaNetX MNXR59265.
- Cytidine + dGTP => CMP + dGDP + H+ in the cytosol. cytidine kinase (dGTP:Cytidine) (EC 2.7.1.48), encoded by WGK_RS09735 or (WGK_RS06040 or WP_000808354.1). MetaNetX MNXR73843.
- Cytidine + dTTP => CMP + dTDP + H+ in the cytosol. cytidine kinase (dTTP:Cytidine) (EC 2.7.1.48), encoded by WGK_RS09735 or (WP_000808354.1 or WGK_RS06040). MetaNetX MNXR73844.
- GTP + Uridine => GDP + H+ + UMP in the cytosol. uridine kinase (GTP:Uridine) (EC 2.7.1.48), encoded by WGK_RS09735 or WP_001295424.1 or (WP_000808354.1 or WGK_RS06040). KEGG R00968; MetaNetX MNXR105163.
- ITP(3-) + Uridine => H+ + IDP(3-) + UMP in the cytosol. uridine kinase (ITP:Uridine) (EC 2.7.1.48), encoded by WGK_RS09735 or WP_001295424.1 or (WP_000808354.1 or WGK_RS06040). KEGG R00970; MetaNetX MNXR105164.
- Uridine + UTP => H+ + UDP + UMP in the cytosol. uridine kinase (UTP:Uridine) (EC 2.7.1.48), encoded by WGK_RS09735 or (WGK_RS06040 or WP_000808354.1). MetaNetX MNXR73712.
- dCTP + Uridine => dCDP + H+ + UMP in the cytosol. uridine kinase (dCTP:Uridine) (EC 2.7.1.48), encoded by WGK_RS09735 or (WGK_RS06040 or WP_000808354.1). MetaNetX MNXR73895.
- dUTP + Uridine => dUDP + H+ + UMP in the cytosol. uridine kinase (dUTP:Uridine) (EC 2.7.1.48), encoded by WGK_RS09735 or (WGK_RS06040 or WP_000808354.1). MetaNetX MNXR73896.
- dATP + Uridine => dADP + H+ + UMP in the cytosol. uridine kinase (dATP:Uridine) (EC 2.7.1.48), encoded by WGK_RS09735 or (WP_000808354.1 or WGK_RS06040). MetaNetX MNXR59266.
- dGTP + Uridine => dGDP + H+ + UMP in the cytosol. uridine kinase (dGTP:Uridine) (EC 2.7.1.48), encoded by WGK_RS09735 or (WGK_RS06040 or WP_000808354.1). MetaNetX MNXR73814.
- dTTP + Uridine => dTDP + H+ + UMP in the cytosol. uridine kinase (dTTP:Uridine) (EC 2.7.1.48), encoded by WGK_RS09735 or (WP_000808354.1 or WGK_RS06040). MetaNetX MNXR73845.
- alpha-D-Ribose 5-phosphate + uracil <=> H2O + Pseudouridine 5-phosphate in the cytosol. yUMP synthetase (EC 4.2.1.70), encoded by (WGK_RS04125 and WGK_RS08515) or (WGK_RS09170 and (WGK_RS14480 or WP_000846343.1) and WGK_RS19640 and WGK_RS07095 and WGK_RS14235 and WGK_RS13365). MetaNetX MNXR70083.